SRR9222236.asm1 (Gibbons-Lab/2021_microbiome_course_data): Sulfur metabolism
Organism: an organism or community that the file does not name
3 reactions and 2 genes.
The model file names no subsystems; reactions are grouped by the subsystem or pathway that their identifiers have in BiGG, VMH, KEGG or MetaCyc, so a group may be only a fragment of its pathway.

1. Adenosine 5'-phosphosulfate reductase; (APSR), EC 1.8.4.10
   Adenosine 5'-phosphosulfate + Reduced thioredoxin → AMP + 2 H+ + Sulfite + Oxidized thioredoxin  (cytosol)
   Genes: k79_122_9 or k79_17_67
   KEGG R07176; MetaNetX MNXR95901

2. Metanesulfonate reductase  NADPH2 (MSULR), EC 1.8.2.2
   Methanethiol + 3 H2O + 3 Nicotinamide adenine dinucleotide phosphate ⇌ 4 H+ + Methanesulfonate + 3 Nicotinamide adenine dinucleotide phosphate - reduced  (cytosol)
   MetaNetX MNXR101743

3. PAPSSH, EC 3.6.2.2
   2 H+ + Adenosine 3',5'-bisphosphate + Sulfate ⇌ H2O + 3'-Phosphoadenylyl sulfate  (cytosol)
   Rhea 11232, 11233; KEGG R00507; MetaNetX MNXR102378